Pathway: Chloroalkane and chloroalkene degradation - Neisseria meningitidis MC58 (serogroup B)
KEGG pathway nme00625
Organism: Neisseria meningitidis MC58 (serogroup B) (Prokaryotes > Bacteria > Betaproteobacteria > Neisseria)
Projected from a reference pathway through KEGG orthologs, so not all of it need apply to this organism.
Class: Metabolism > Xenobiotics biodegradation and metabolism

[Reactions]
- trans-3-Chloro-2-propene-1-ol => trans-3-Chloroallyl aldehyde. trans-3-Chloro-2-propene-1-ol + NAD+ <=> trans-3-Chloroallyl aldehyde + NADH + H+ (R05233, EC 1.1.1.1). Catalysed by S-(hydroxymethyl)glutathione dehydrogenase / alcohol dehydrogenase: NMB1304; alcohol dehydrogenase, propanol-preferring: adhP (NMB0546).
- cis-3-Chloro-2-propene-1-ol => cis-3-Chloroallyl aldehyde. cis-3-Chloro-2-propene-1-ol + NAD+ <=> cis-3-Chloroallyl aldehyde + NADH + H+ (R05234, EC 1.1.1.1). Catalysed by S-(hydroxymethyl)glutathione dehydrogenase / alcohol dehydrogenase: NMB1304; alcohol dehydrogenase, propanol-preferring: adhP.
